GCA_001729785.1 (dienerlab/2026_strain_course): L-rhamnose degradation II
Organism: an organism or community that the file does not name
3 reactions and 13 genes.

1. Pyruvaldehyde:NAD+ oxidoreductase, EC 1.2.1.22
   H2O + NAD + 2-Oxopropanal → 2 H+ + Pyruvate + NADH  (cytosol)
   Genes: CP017183_1_1105 or CP017183_1_2023 or CP017183_1_2067 or CP017183_1_2127 or CP017183_1_2278 or CP017183_1_3573 or CP017183_1_3857 or CP017183_1_4143 or CP017183_1_558 or CP017183_1_567 or CP017183_1_582

2. rxn01619, EC 4.1.2.53
   2-Dehydro-3-deoxy-L-rhamnonate ⇌ Pyruvate + L-Lactaldehyde  (cytosol)
   Genes: CP017183_1_3749 or CP017183_1_578

3. (S)-lactaldehyde:NAD+ oxidoreductase, EC 1.2.1.21
   H2O + NAD + L-Lactaldehyde → 2 H+ + NADH + L-Lactate  (cytosol)
   Genes: CP017183_1_1105 or CP017183_1_2023 or CP017183_1_2067 or CP017183_1_2127 or CP017183_1_2278 or CP017183_1_3573 or CP017183_1_3857 or CP017183_1_4143 or CP017183_1_558 or CP017183_1_567 or CP017183_1_582